Biosynthesis of cofactors - Streptococcus agalactiae NEM316 (serotype III)
KEGG pathway san01240
Organism: Streptococcus agalactiae NEM316 (serotype III) (Prokaryotes > Bacteria > Bacilli > Streptococcus)
Genes are placed on KEGG's reference pathway by orthology. The organism may not use every step.
Class: Pathway map

Riboflavin biosynthesis, plants and bacteria, GTP => riboflavin/FMN/FAD (module M00125, complete in this genome):
Step 1: GTP => 2,5-Diamino-6-(5-phospho-D-ribosylamino)pyrimidin-4(3H)-one. GTP + 4 H2O <=> Formate + 2,5-Diamino-6-(5-phospho-D-ribosylamino)pyrimidin-4(3H)-one + 2 Orthophosphate (R00425, EC 3.5.4.25). Catalysed by 3,4-dihydroxy 2-butanone 4-phosphate synthase / GTP cyclohydrolase II: gbs0769.
Step 2: 2,5-Diamino-6-(5-phospho-D-ribosylamino)pyrimidin-4(3H)-one => 5-Amino-6-(5'-phosphoribosylamino)uracil. 2,5-Diamino-6-(5-phospho-D-ribosylamino)pyrimidin-4(3H)-one + H2O <=> 5-Amino-6-(5'-phosphoribosylamino)uracil + Ammonia (R03459, EC 3.5.4.26). Catalysed by diaminohydroxyphosphoribosylaminopyrimidine deaminase / 5-amino-6-(5-phosphoribosylamino)uracil reductase: gbs0767.
Step 3: 5-Amino-6-(5'-phosphoribosylamino)uracil => 5-Amino-6-(5'-phospho-D-ribitylamino)uracil. 5-Amino-6-(5'-phospho-D-ribitylamino)uracil + NADP+ <=> 5-Amino-6-(5'-phosphoribosylamino)uracil + NADPH + H+ (R03458, EC 1.1.1.193). Catalysed by diaminohydroxyphosphoribosylaminopyrimidine deaminase / 5-amino-6-(5-phosphoribosylamino)uracil reductase: gbs0767.
Step 4: 5-Amino-6-(5'-phospho-D-ribitylamino)uracil => 5-Amino-6-(1-D-ribitylamino)uracil. 5-Amino-6-(5'-phospho-D-ribitylamino)uracil + H2O <=> 5-Amino-6-(1-D-ribitylamino)uracil + Orthophosphate (R07280, EC 3.1.3.104). Catalysed by 5-amino-6-(5-phospho-D-ribitylamino)uracil phosphatase: gbs0349.
Step 5: New starting compound: D-Ribulose 5-phosphate => L-3,4-Dihydroxybutan-2-one 4-phosphate. D-Ribulose 5-phosphate <=> L-3,4-Dihydroxybutan-2-one 4-phosphate + Formate (R07281, EC 4.1.99.12). Catalysed by 3,4-dihydroxy 2-butanone 4-phosphate synthase / GTP cyclohydrolase II: gbs0769.
Step 6: 5-Amino-6-(1-D-ribitylamino)uracil + L-3,4-Dihydroxybutan-2-one 4-phosphate => 6,7-Dimethyl-8-(D-ribityl)lumazine. 5-Amino-6-(1-D-ribitylamino)uracil + L-3,4-Dihydroxybutan-2-one 4-phosphate <=> 6,7-Dimethyl-8-(D-ribityl)lumazine + 2 H2O + Orthophosphate (R04457, EC 2.5.1.78). Catalysed by 6,7-dimethyl-8-ribityllumazine synthase: gbs0770.
Step 7: 6,7-Dimethyl-8-(D-ribityl)lumazine => Riboflavin. 2 6,7-Dimethyl-8-(D-ribityl)lumazine <=> Riboflavin + 5-Amino-6-(1-D-ribitylamino)uracil (R00066, EC 2.5.1.9). Catalysed by riboflavin synthase: gbs0768.
Step 8: Riboflavin => FMN. ATP + Riboflavin <=> ADP + FMN (R00549, EC 2.7.1.26). Catalysed by riboflavin kinase / FMN adenylyltransferase: gbs1032.
Step 9: FMN => FAD. ATP + FMN <=> Diphosphate + FAD (R00161, EC 2.7.7.2). Catalysed by riboflavin kinase / FMN adenylyltransferase: gbs1032.

Pyrimidine ribonucleotide biosynthesis, UMP => UDP/UTP,CDP/CTP (module M00052, complete in this genome):
Step 1: UMP <=> UDP. ATP + UMP <=> ADP + UDP (R00158, EC 2.7.4.22). Catalysed by uridylate kinase: pyrH.
Step 2: UDP <=> UTP. ATP + UDP <=> ADP + UTP (R00156, EC 2.7.4.6). Catalysed by nucleoside-diphosphate kinase: ndk.
Step 3: UTP => CTP. ATP + UTP + Ammonia <=> ADP + Orthophosphate + CTP (R00571, EC 6.3.4.2). Catalysed by CTP synthase: gbs0106. Alternatively: ATP + UTP + L-Glutamine + H2O <=> ADP + Orthophosphate + CTP + L-Glutamate (R00573, EC 6.3.4.2). Catalysed by CTP synthase: gbs0106.
Step 4: CTP <=> CDP. ATP + CDP <=> ADP + CTP (R00570, EC 2.7.4.6). Catalysed by nucleoside-diphosphate kinase: ndk.

Coenzyme A biosynthesis, pantothenate => CoA (module M00120, complete in this genome):
Step 1: Pantothenate => D-4'-Phosphopantothenate. ATP + Pantothenate <=> ADP + D-4'-Phosphopantothenate (R03018, EC 2.7.1.33). Catalysed by type I pantothenate kinase: gbs0939.
Step 2: D-4'-Phosphopantothenate => (R)-4'-Phosphopantothenoyl-L-cysteine. CTP + D-4'-Phosphopantothenate + L-Cysteine <=> CMP + Diphosphate + (R)-4'-Phosphopantothenoyl-L-cysteine (R04231, EC 6.3.2.5). Catalysed by phosphopantothenate---cysteine ligase (CTP): gbs1097.
Step 3: (R)-4'-Phosphopantothenoyl-L-cysteine => Pantetheine 4'-phosphate. (R)-4'-Phosphopantothenoyl-L-cysteine <=> Pantetheine 4'-phosphate + CO2 (R03269, EC 4.1.1.36). Catalysed by phosphopantothenoylcysteine decarboxylase: gbs1098.
Step 4: Pantetheine 4'-phosphate => Dephospho-CoA. ATP + Pantetheine 4'-phosphate <=> Diphosphate + Dephospho-CoA (R03035, EC 2.7.7.3). Catalysed by pantetheine-phosphate adenylyltransferase: gbs0501.
Step 5: Dephospho-CoA => CoA. ATP + Dephospho-CoA <=> ADP + CoA (R00130, EC 2.7.1.24). Catalysed by dephospho-CoA kinase: gbs1553.

Adenine ribonucleotide biosynthesis, IMP => ADP,ATP (module M00049, complete in this genome):
Step 1: IMP => N6-(1,2-Dicarboxyethyl)-AMP. GTP + IMP + L-Aspartate <=> GDP + Orthophosphate + N6-(1,2-Dicarboxyethyl)-AMP (R01135, EC 6.3.4.4). Catalysed by adenylosuccinate synthase: purA.
Step 2: N6-(1,2-Dicarboxyethyl)-AMP => AMP. N6-(1,2-Dicarboxyethyl)-AMP <=> Fumarate + AMP (R01083, EC 4.3.2.2). Catalysed by adenylosuccinate lyase: gbs0047.
Step 3: AMP => ADP. ATP + AMP <=> 2 ADP (R00127, EC 2.7.4.3). Catalysed by adenylate kinase: adk.
Step 4: ADP => ATP. ATP + NDP <=> ADP + Nucleoside triphosphate (R00331, EC 2.7.4.6). Catalysed by nucleoside-diphosphate kinase: ndk.

C1-unit interconversion, prokaryotes (module M00140, complete in this genome):
Step 1: Tetrahydrofolate => 5,10-Methylenetetrahydrofolate. 5,10-Methylenetetrahydrofolate + Glycine + H2O <=> Tetrahydrofolate + L-Serine (R00945, EC 2.1.2.1). Catalysed by glycine hydroxymethyltransferase: glyA.
Step 2: 5,10-Methylenetetrahydrofolate <=> 5,10-Methenyltetrahydrofolate. 5,10-Methylenetetrahydrofolate + NADP+ <=> 5,10-Methenyltetrahydrofolate + NADPH (R01220, EC 1.5.1.5). Catalysed by methylenetetrahydrofolate dehydrogenase (NADP+) / methenyltetrahydrofolate cyclohydrolase: gbs0540.
Step 3: 5,10-Methenyltetrahydrofolate <=> 10-Formyltetrahydrofolate. 5,10-Methenyltetrahydrofolate + H2O <=> 10-Formyltetrahydrofolate + H+ (R01655, EC 3.5.4.9). Catalysed by methylenetetrahydrofolate dehydrogenase (NADP+) / methenyltetrahydrofolate cyclohydrolase: gbs0540.
Step 4: 10-Formyltetrahydrofolate => Tetrahydrofolate. Tetrahydrofolate + Formate + ATP <=> ADP + Orthophosphate + 10-Formyltetrahydrofolate (R00943, EC 6.3.4.3). Catalysed by formate--tetrahydrofolate ligase: gbs1089.

Tetrahydrofolate biosynthesis, mediated by ribA and trpF, GTP => THF (module M00840, partly present):
Step 1: GTP => 2,5-Diamino-6-(5-phospho-D-ribosylamino)pyrimidin-4(3H)-one. Reaction R00425 (gbs0769), as in step 1 of module M00125.
Step 2: 2,5-Diamino-6-(5-phospho-D-ribosylamino)pyrimidin-4(3H)-one => Dihydroneopterin phosphate. Reaction R11072. No gene is listed for this step.
Step 3: Dihydroneopterin phosphate => 7,8-Dihydroneopterin. Reaction R04621. No gene is listed for this step.
Step 4: 7,8-Dihydroneopterin => 6-(Hydroxymethyl)-7,8-dihydropterin. 7,8-Dihydroneopterin <=> Glycolaldehyde + 6-(Hydroxymethyl)-7,8-dihydropterin (R03504, EC 4.1.2.25). Catalysed by 7,8-dihydroneopterin aldolase/epimerase/oxygenase: gbs1181.
Step 5: 6-(Hydroxymethyl)-7,8-dihydropterin => 6-Hydroxymethyl-7,8-dihydropterin diphosphate. ATP + 6-(Hydroxymethyl)-7,8-dihydropterin <=> AMP + 6-Hydroxymethyl-7,8-dihydropterin diphosphate (R03503, EC 2.7.6.3). Catalysed by 2-amino-4-hydroxy-6-hydroxymethyldihydropteridine diphosphokinase: gbs1180.
Step 6: From the product of step 4: 6-(Hydroxymethyl)-7,8-dihydropterin => Dihydropteroate. 6-(Hydroxymethyl)-7,8-dihydropterin + 4-Aminobenzoate <=> Dihydropteroate + H2O (R03066, EC 2.5.1.15). Catalysed by dihydropteroate synthase: gbs1182.
Step 7: From the product of step 5: 6-Hydroxymethyl-7,8-dihydropterin diphosphate => Dihydropteroate. 6-Hydroxymethyl-7,8-dihydropterin diphosphate + 4-Aminobenzoate <=> Diphosphate + Dihydropteroate (R03067, EC 2.5.1.15). Catalysed by dihydropteroate synthase: gbs1182.
Step 8: Dihydropteroate => Dihydrofolate. ATP + Dihydropteroate + L-Glutamate <=> ADP + Orthophosphate + Dihydrofolate (R02237, EC 6.3.2.12, 6.3.2.17). Catalysed by dihydrofolate synthase / folylpolyglutamate synthase: gbs1184.
Step 9: Dihydrofolate <=> Tetrahydrofolate. Tetrahydrofolate + NAD+ <=> Dihydrofolate + NADH + H+ (R00936, EC 1.5.1.3). Catalysed by dihydrofolate reductase: dfrA. Alternatively: Tetrahydrofolate + NADP+ <=> Dihydrofolate + NADPH + H+ (R00939, EC 1.5.1.3). Catalysed by dihydrofolate reductase: dfrA.

De novo pyrimidine biosynthesis, glutamine (+ PRPP) => UMP (module M00051, partly present):
Step 1: L-Glutamine => Carbamoyl phosphate. 2 ATP + L-Glutamine + HCO3- + H2O <=> 2 ADP + Orthophosphate + L-Glutamate + Carbamoyl phosphate (R00575, EC 6.3.5.5). Catalysed by carbamoyl-phosphate synthase large subunit: gbs1077, gbs1432; carbamoyl-phosphate synthase small subunit: gbs1078, gbs1433.
Step 2: Carbamoyl phosphate => N-Carbamoyl-L-aspartate. Carbamoyl phosphate + L-Aspartate <=> Orthophosphate + N-Carbamoyl-L-aspartate (R01397, EC 2.1.3.2). Catalysed by aspartate carbamoyltransferase catalytic subunit: gbs1079.
Step 3: N-Carbamoyl-L-aspartate => (S)-Dihydroorotate. (S)-Dihydroorotate + H2O <=> N-Carbamoyl-L-aspartate (R01993, EC 3.5.2.3). Catalysed by dihydroorotase: pyrC.
Step 4: (S)-Dihydroorotate => Orotate. (S)-Dihydroorotate + Fumarate <=> Orotate + Succinate (R01867, EC 1.3.98.1). Catalysed by dihydroorotate dehydrogenase (fumarate): gbs0553.
Step 5: Orotate + 5-Phospho-alpha-D-ribose 1-diphosphate => Orotidine 5'-phosphate. Orotidine 5'-phosphate + Diphosphate <=> Orotate + 5-Phospho-alpha-D-ribose 1-diphosphate (R01870, EC 2.4.2.10). Catalysed by orotate phosphoribosyltransferase: pyrE.
Step 6: Orotidine 5'-phosphate => UMP. Orotidine 5'-phosphate <=> UMP + CO2 (R00965, EC 4.1.1.23). Catalysed by orotidine-5'-phosphate decarboxylase: pyrF.

Pimeloyl-ACP biosynthesis, BioC-BioH pathway, malonyl-ACP => pimeloyl-ACP (module M00572, partly present):
Step 1: Malonyl-[acyl-carrier protein] => Malonyl-[acp] methyl ester. Reaction R09543. No gene is listed for this step.
Step 2: Malonyl-[acp] methyl ester => 3-Ketoglutaryl-[acp] methyl ester. Malonyl-[acp] methyl ester + Malonyl-[acyl-carrier protein] <=> 3-Ketoglutaryl-[acp] methyl ester + CO2 + Acyl-carrier protein (R10115, EC 2.3.1.179). Catalysed by 3-oxoacyl-[acyl-carrier-protein] synthase II: gbs0336.
Step 3: 3-Ketoglutaryl-[acp] methyl ester => 3-Hydroxyglutaryl-[acp] methyl ester. 3-Ketoglutaryl-[acp] methyl ester + NADPH + H+ <=> 3-Hydroxyglutaryl-[acp] methyl ester + NADP+ (R10116, EC 1.1.1.100). Catalysed by 3-oxoacyl-[acyl-carrier protein] reductase: gbs0335, gbs1600.
Step 4: 3-Hydroxyglutaryl-[acp] methyl ester => Enoylglutaryl-[acp] methyl ester. 3-Hydroxyglutaryl-[acp] methyl ester <=> Enoylglutaryl-[acp] methyl ester + H2O (R10117, EC 4.2.1.59). Catalysed by 3-hydroxyacyl-[acyl-carrier-protein] dehydratase: gbs0338, gbs0648.
Step 5: Enoylglutaryl-[acp] methyl ester => Glutaryl-[acp] methyl ester. Reaction R10118. No gene is listed for this step.
Step 6: Glutaryl-[acp] methyl ester => 3-Ketopimeloyl-[acp] methyl ester. Glutaryl-[acp] methyl ester + Malonyl-[acyl-carrier protein] <=> 3-Ketopimeloyl-[acp] methyl ester + CO2 + Acyl-carrier protein (R10119, EC 2.3.1.179). Catalysed by 3-oxoacyl-[acyl-carrier-protein] synthase II: gbs0336.
Step 7: 3-Ketopimeloyl-[acp] methyl ester => 3-Hydroxypimeloyl-[acp] methyl ester. 3-Ketopimeloyl-[acp] methyl ester + NADPH + H+ <=> 3-Hydroxypimeloyl-[acp] methyl ester + NADP+ (R10120, EC 1.1.1.100). Catalysed by 3-oxoacyl-[acyl-carrier protein] reductase: gbs0335, gbs1600.
Step 8: 3-Hydroxypimeloyl-[acp] methyl ester => Enoylpimeloyl-[acp] methyl ester. 3-Hydroxypimeloyl-[acp] methyl ester <=> Enoylpimeloyl-[acp] methyl ester + H2O (R10121, EC 4.2.1.59). Catalysed by 3-hydroxyacyl-[acyl-carrier-protein] dehydratase: gbs0338, gbs0648.
Step 9: Enoylpimeloyl-[acp] methyl ester => Pimeloyl-[acyl-carrier protein] methyl ester. Reaction R10122. No gene is listed for this step.
Step 10: Pimeloyl-[acyl-carrier protein] methyl ester => Pimeloyl-[acyl-carrier protein]. Reaction R09725. No gene is listed for this step.

Glutathione biosynthesis, glutamate => glutathione (module M00118, partly present):
Step 1: L-Glutamate => gamma-L-Glutamyl-L-cysteine. ATP + L-Glutamate + L-Cysteine <=> ADP + Orthophosphate + gamma-L-Glutamyl-L-cysteine (R00894, EC 6.3.2.2). Catalysed by glutamate---cysteine ligase: gbs1862.
Step 2: gamma-L-Glutamyl-L-cysteine => Glutathione. ATP + gamma-L-Glutamyl-L-cysteine + Glycine <=> ADP + Orthophosphate + Glutathione (R00497, EC 6.3.2.3). Catalysed by glutamate---cysteine ligase / glutathione synthase: gbs1862.

Further reactions:
L-Glutamate => L-Glutamyl-tRNA(Glu). tRNA(Glu) + L-Glutamate + ATP <=> L-Glutamyl-tRNA(Glu) + Diphosphate + AMP (R05578, EC 6.1.1.24). Catalysed by nondiscriminating glutamyl-tRNA synthetase: gbs0112.
Adenylyl-[sulfur-carrier protein] => Thiocarboxy-[sulfur-carrier protein]. [Enzyme]-S-sulfanylcysteine + Adenylyl-[sulfur-carrier protein] + Reduced acceptor <=> AMP + Thiocarboxy-[sulfur-carrier protein] + [Enzyme]-cysteine + Acceptor (R07461, EC 2.8.1.4). Catalysed by tRNA uracil 4-sulfurtransferase: gbs1442.
4-Amino-2-methyl-5-(phosphooxymethyl)pyrimidine => 4-Amino-5-hydroxymethyl-2-methylpyrimidine diphosphate. ATP + 4-Amino-2-methyl-5-(phosphooxymethyl)pyrimidine <=> ADP + 4-Amino-5-hydroxymethyl-2-methylpyrimidine diphosphate (R04509, EC 2.7.4.7). Catalysed by hydroxymethylpyrimidine/phosphomethylpyrimidine kinase: gbs0858.
4-Amino-5-hydroxymethyl-2-methylpyrimidine diphosphate + 2-(2-Carboxy-4-methylthiazol-5-yl)ethyl phosphate => Thiamin monophosphate. 4-Amino-5-hydroxymethyl-2-methylpyrimidine diphosphate + 2-(2-Carboxy-4-methylthiazol-5-yl)ethyl phosphate <=> Thiamin monophosphate + Diphosphate + CO2 (R10712, EC 2.5.1.3). Catalysed by thiamine-phosphate pyrophosphorylase: gbs0860.
1,4-Dihydroxy-2-naphthoate + all-trans-Polyprenyl diphosphate => Demethylmenaquinol. all-trans-Polyprenyl diphosphate + 1,4-Dihydroxy-2-naphthoate <=> Demethylmenaquinol + Diphosphate + CO2 (R10757, EC 2.5.1.74). Catalysed by 1,4-dihydroxy-2-naphthoate polyprenyltransferase: gbs1789.
Nicotinate D-ribonucleotide => Deamino-NAD+. ATP + Nicotinate D-ribonucleotide <=> Diphosphate + Deamino-NAD+ (R03005, EC 2.7.7.18). Catalysed by nicotinate-nucleotide adenylyltransferase: gbs1706.
Deamino-NAD+ => NAD+. ATP + Deamino-NAD+ + Ammonia <=> AMP + Diphosphate + NAD+ (R00189, EC 6.3.1.5). Catalysed by NAD+ synthase: nadE.
D-Fructose 6-phosphate => D-Mannose 6-phosphate. D-Mannose 6-phosphate <=> D-Fructose 6-phosphate (R00772, EC 5.3.1.8). Catalysed by mannose-6-phosphate isomerase: gbs1732.
D-Glucose 1-phosphate => UDP-glucose. UTP + D-Glucose 1-phosphate <=> Diphosphate + UDP-glucose (R00289, EC 2.7.7.9). Catalysed by UTP--glucose-1-phosphate uridylyltransferase: gbs0441.
beta-D-Glucuronoside => D-Glucuronate. H2O + beta-D-Glucuronoside <=> D-Glucuronate + Alcohol (R01478, EC 3.2.1.31). Catalysed by beta-glucuronidase: gbs0671.
2-Oxo-3-hydroxy-4-phosphobutanoate <=> O-Phospho-4-hydroxy-L-threonine. O-Phospho-4-hydroxy-L-threonine + 2-Oxoglutarate <=> 2-Oxo-3-hydroxy-4-phosphobutanoate + L-Glutamate (R05085, EC 2.6.1.52). Catalysed by phosphoserine aminotransferase: serC.
2-Dehydropantoate => (R)-Pantoate. (R)-Pantoate + NADP+ <=> 2-Dehydropantoate + NADPH + H+ (R02472, EC 1.1.1.169). Catalysed by 2-dehydropantoate 2-reductase: gbs1421.
Thiamine => Thiamin diphosphate. ATP + Thiamine <=> AMP + Thiamin diphosphate (R00619, EC 2.7.6.2). Catalysed by thiamine pyrophosphokinase: gbs1818.
Dethiobiotin => Biotin. Dethiobiotin + Sulfur donor + 2 S-Adenosyl-L-methionine + 2 e- + 2 H+ <=> Biotin + 2 L-Methionine + 2 5'-Deoxyadenosine (R01078, EC 2.8.1.6). Catalysed by biotin synthase: gbs0511.
L-Valine <=> 3-Methyl-2-oxobutanoic acid. L-Valine + 2-Oxoglutarate <=> 3-Methyl-2-oxobutanoic acid + L-Glutamate (R01214, EC 2.6.1.42). Catalysed by branched-chain amino acid aminotransferase: gbs1227.
Dihydrolipoylprotein => Enzyme N6-(dihydrolipoyl)lysine. Dihydrolipoylprotein + Lipoyl-carrier protein E2 <=> Glycine cleavage system H + Enzyme N6-(dihydrolipoyl)lysine (R12432, EC 2.3.1.204). Catalysed by lipoyl-[GcvH]:protein N-lipoyltransferase: gbs1096.
Chorismate => 4-Amino-4-deoxychorismate. Chorismate + L-Glutamine <=> 4-Amino-4-deoxychorismate + L-Glutamate (R01716, EC 2.6.1.85). Catalysed by para-aminobenzoate synthetase / 4-amino-4-deoxychorismate lyase: gbs1584.
4-Amino-4-deoxychorismate => 4-Aminobenzoate. 4-Amino-4-deoxychorismate <=> 4-Aminobenzoate + Pyruvate (R05553, EC 4.1.3.38). Catalysed by para-aminobenzoate synthetase / 4-amino-4-deoxychorismate lyase: gbs1584.
GTP => 7,8-Dihydroneopterin 3'-triphosphate. GTP + H2O <=> 7,8-Dihydroneopterin 3'-triphosphate + Formate (R00424, EC 3.5.4.16). Catalysed by GTP cyclohydrolase IA: gbs1183.
4-Methyl-5-(2-phosphooxyethyl)thiazole + 4-Amino-5-hydroxymethyl-2-methylpyrimidine diphosphate => Thiamin monophosphate. 4-Amino-5-hydroxymethyl-2-methylpyrimidine diphosphate + 4-Methyl-5-(2-phosphooxyethyl)thiazole <=> Diphosphate + Thiamin monophosphate (R03223, EC 2.5.1.3). Catalysed by thiamine-phosphate pyrophosphorylase: gbs0860.
NAD+ => NADP+. ATP + NAD+ <=> ADP + NADP+ (R00104, EC 2.7.1.23). Catalysed by NAD+ kinase: gbs1161.
Dihydrofolate <=> Folate. Dihydrofolate + NAD+ <=> Folate + NADH + H+ (R02235, EC 1.5.1.3). Catalysed by dihydrofolate reductase: dfrA.
Folate => Tetrahydrofolate. Tetrahydrofolate + 2 NAD+ <=> Folate + 2 NADH + 2 H+ (R00937, EC 1.5.1.3). Catalysed by dihydrofolate reductase: dfrA.
Tetrahydrofolate <=> THF-L-glutamate. ATP + Tetrahydrofolate + L-Glutamate <=> ADP + Orthophosphate + THF-L-glutamate (R00942, EC 6.3.2.17). Catalysed by dihydrofolate synthase / folylpolyglutamate synthase: gbs1184.
Folate => Tetrahydrofolate. Tetrahydrofolate + 2 NADP+ <=> Folate + 2 NADPH + 2 H+ (R00940, EC 1.5.1.3). Catalysed by dihydrofolate reductase: dfrA.
Dihydrofolate <=> Folate. Dihydrofolate + NADP+ <=> Folate + NADPH + H+ (R02236, EC 1.5.1.3). Catalysed by dihydrofolate reductase: dfrA.
Thiamine => 5-(2-Hydroxyethyl)-4-methylthiazole + 4-Amino-5-hydroxymethyl-2-methylpyrimidine. Thiamine + H2O <=> 4-Amino-5-hydroxymethyl-2-methylpyrimidine + 5-(2-Hydroxyethyl)-4-methylthiazole + H+ (R02133, EC 3.5.99.2). Catalysed by thiaminase (transcriptional activator TenA): gbs0857.
4-Amino-5-hydroxymethyl-2-methylpyrimidine => 4-Amino-2-methyl-5-(phosphooxymethyl)pyrimidine. ATP + 4-Amino-5-hydroxymethyl-2-methylpyrimidine <=> ADP + 4-Amino-2-methyl-5-(phosphooxymethyl)pyrimidine (R03471, EC 2.7.1.49). Catalysed by hydroxymethylpyrimidine/phosphomethylpyrimidine kinase: gbs0858.
5-(2-Hydroxyethyl)-4-methylthiazole => 4-Methyl-5-(2-phosphooxyethyl)thiazole. ATP + 5-(2-Hydroxyethyl)-4-methylthiazole <=> ADP + 4-Methyl-5-(2-phosphooxyethyl)thiazole (R04448, EC 2.7.1.50). Catalysed by hydroxyethylthiazole kinase: gbs0859.
Enzyme N6-(dihydrolipoyl)lysine <=> Enzyme N6-(lipoyl)lysine. Enzyme N6-(dihydrolipoyl)lysine + NAD+ <=> Enzyme N6-(lipoyl)lysine + NADH + H+ (R07618, EC 1.8.1.4). Catalysed by dihydrolipoyl dehydrogenase: gbs0898.
Pyridoxal <=> Pyridoxal phosphate. ATP + Pyridoxal <=> ADP + Pyridoxal phosphate (R00174, EC 2.7.1.35). Catalysed by pyridoxine kinase: gbs0100.
L-Methionine => S-Adenosyl-L-methionine. Orthophosphate + Diphosphate + S-Adenosyl-L-methionine <=> ATP + L-Methionine + H2O (R00177, EC 2.5.1.6). Catalysed by S-adenosylmethionine synthetase: metK.
Nicotinate => Nicotinate D-ribonucleotide. Nicotinate D-ribonucleotide + Diphosphate + ADP + Orthophosphate <=> Nicotinate + 5-Phospho-alpha-D-ribose 1-diphosphate + ATP + H2O + H+ (R01724, EC 6.3.4.21). Catalysed by nicotinate phosphoribosyltransferase: gbs0285.
Pyridoxine <=> Pyridoxine phosphate. ATP + Pyridoxine <=> ADP + Pyridoxine phosphate (R01909, EC 2.7.1.35). Catalysed by pyridoxine kinase: gbs0100.
L-Cysteine => [Enzyme]-S-sulfanylcysteine. [Enzyme]-cysteine + L-Cysteine <=> [Enzyme]-S-sulfanylcysteine + L-Alanine (R07460, EC 2.8.1.7). Catalysed by cysteine desulfurase: gbs1165, gbs1443.
Octanoic acid => [Lipoyl-carrier protein E2]-N6-octanoyl-L-lysine. ATP + Octanoic acid + Lipoyl-carrier protein E2 <=> [Lipoyl-carrier protein E2]-N6-octanoyl-L-lysine + AMP + Diphosphate (R12429, EC 6.3.1.20). Catalysed by lipoate---protein ligase: gbs0899, gbs1090.
7,8-Dihydrobiopterin => Tetrahydrobiopterin. Tetrahydrobiopterin + NADP+ <=> 7,8-Dihydrobiopterin + NADPH + H+ (R11765, EC 1.5.1.3). Catalysed by dihydrofolate reductase: dfrA.
THF-polyglutamate <=> THF-polyglutamate. ATP + THF-polyglutamate(n) + L-Glutamate <=> ADP + Orthophosphate + THF-polyglutamate(n+1) (R04241, EC 6.3.2.17). Catalysed by dihydrofolate synthase / folylpolyglutamate synthase: gbs1184.

Modules complete in this genome:
Riboflavin biosynthesis, plants and bacteria, GTP => riboflavin/FMN/FAD (M00125)
Adenine ribonucleotide biosynthesis, IMP => ADP,ATP (M00049)
Pyrimidine ribonucleotide biosynthesis, UMP => UDP/UTP,CDP/CTP (M00052)
C1-unit interconversion, prokaryotes (M00140)
Coenzyme A biosynthesis, pantothenate => CoA (M00120)
